# Biosynthesis of amino acids - Candidatus Phytoplasma solani
KEGG pathway psol01230
Organism: Candidatus Phytoplasma solani (Prokaryotes > Bacteria > Mycoplasmatota > Phytoplasma)
Genes are placed on KEGG's reference pathway by orthology. The organism may not use every step.
Only part of this genome's gene assignments is listed here.
Class: Pathway map

Glycolysis, core module involving three-carbon compounds (module M00002, complete in this genome):
Step 1: Glycerone phosphate <=> D-Glyceraldehyde 3-phosphate. D-Glyceraldehyde 3-phosphate <=> Glycerone phosphate (R01015, EC 5.3.1.1). Catalysed by triosephosphate isomerase (TIM): tpiA (S284_03300).
Step 2: D-Glyceraldehyde 3-phosphate <=> 3-Phospho-D-glyceroyl phosphate. D-Glyceraldehyde 3-phosphate + Orthophosphate + NAD+ <=> 3-Phospho-D-glyceroyl phosphate + NADH + H+ (R01061, EC 1.2.1.12). Catalysed by glyceraldehyde 3-phosphate dehydrogenase (phosphorylating): gapA (S284_03340).
Step 3: 3-Phospho-D-glyceroyl phosphate <=> 3-Phospho-D-glycerate. ATP + 3-Phospho-D-glycerate <=> ADP + 3-Phospho-D-glyceroyl phosphate (R01512, EC 2.7.2.3). Catalysed by phosphoglycerate kinase: pgk (S284_03330).
Step 4: 3-Phospho-D-glycerate <=> 2-Phospho-D-glycerate. 2-Phospho-D-glycerate <=> 3-Phospho-D-glycerate (R01518, EC 5.4.2.12). Catalysed by 2,3-bisphosphoglycerate-independent phosphoglycerate mutase: pgm (S284_00040).
Step 5: 2-Phospho-D-glycerate <=> Phosphoenolpyruvate. 2-Phospho-D-glycerate <=> Phosphoenolpyruvate + H2O (R00658, EC 4.2.1.11). Catalysed by enolase 1/2/3: eno (S284_00030).
Step 6: Phosphoenolpyruvate => Pyruvate. ATP + Pyruvate <=> ADP + Phosphoenolpyruvate (R00200, EC 2.7.1.40). Catalysed by pyruvate kinase: pykF (S284_00050).

Formaldehyde assimilation, ribulose monophosphate pathway (module M00345, partly present):
Step 1: D-Ribulose 5-phosphate + Formaldehyde <=> D-arabino-Hex-3-ulose 6-phosphate. Reaction R05338.
Step 2: D-arabino-Hex-3-ulose 6-phosphate <=> D-Fructose 6-phosphate. Reaction R05339.
Step 3: D-Fructose 6-phosphate <=> D-Fructose 1,6-bisphosphate. ATP + D-Fructose 6-phosphate <=> ADP + D-Fructose 1,6-bisphosphate (R00756, EC 2.7.1.11). Catalysed by 6-phosphofructokinase 1: pfkA (S284_03840).
Step 4: D-Fructose 1,6-bisphosphate <=> D-Glyceraldehyde 3-phosphate. D-Fructose 1,6-bisphosphate <=> Glycerone phosphate + D-Glyceraldehyde 3-phosphate (R01068, EC 4.1.2.13). Catalysed by fructose-bisphosphate aldolase, class II: fba (S284_03320).

Further reactions:
* N-Succinyl-LL-2,6-diaminoheptanedioate => LL-2,6-Diaminoheptanedioate. N-Succinyl-LL-2,6-diaminoheptanedioate + H2O <=> Succinate + LL-2,6-Diaminoheptanedioate (R02734, EC 3.5.1.18). Catalysed by succinyl-diaminopimelate desuccinylase: S284_03490.
* Glycine <=> L-Serine. 5,10-Methylenetetrahydrofolate + Glycine + H2O <=> Tetrahydrofolate + L-Serine (R00945, EC 2.1.2.1). Catalysed by glycine hydroxymethyltransferase: glyA (S284_03240).

Modules complete in this genome:
* Glycolysis, core module involving three-carbon compounds (M00002)
